Peptidoglycan biosynthesis in Apilactobacillus kunkeei DSM 12361 = ATCC 700308
Subsystem of Lactobacillus kunkeei DSM 12361 = ATCC 700308 (Tjmoutinho/Lactobacillus), a genome-scale metabolic model of Apilactobacillus kunkeei DSM 12361 = ATCC 700308. It holds 7 reactions and 4 genes.
The model file names no subsystems; reactions are grouped by the subsystem or pathway that their identifiers have in BiGG, VMH, KEGG or MetaCyc, so a group may be only a fragment of its pathway.

- ATP + L-Lysine + UDP-N-acetylmuramoyl-L-alanyl-D-glutamate <=> ADP + Phosphate + H+ + UDP-N-acetylmuramoyl-L-alanyl-D-glutamyl-L-lysine in the cytosol. UDP-N-acetylmuramoyl-L-alanyl-D-glutamate:L-lysine gamma-ligase (ADP-forming) (EC 6.3.2.7), encoded by 1423768_._3_._peg_._709.
- H2O + Bactoprenyl diphosphate => Phosphate + 2 H+ + Undecaprenylphosphate in the cytosol. Undecaprenyl-diphosphate phosphohydrolase (EC 3.6.1.27), no gene assigned.
- Undecaprenylphosphate + UDPMurAc(oyl-L-Ala-D-gamma-Glu-L-Lys-D-Ala-D-Ala) <=> UMP + MurAc(oyl-L-Ala-D-gamma-Glu-L-Lys-D-Ala-D-Ala)-diphospho- undecaprenol in the cytosol. UDPMurAc(oyl-L-Ala-D-gamma-Glu-L-Lys-D-Ala-D-Ala):undecaprenyl-phosphate phospho-N-acetylmuramoyl-pentapeptide-transferase (EC 2.7.8.13), encoded by 1423768_._3_._peg_._878.
- Undecaprenylphosphate + UDP-N-acetylmuramoyl-L-alanyl-D-glutamyl-6-carboxy-L-lysyl-D-alanyl- D-alanine <=> UMP + Undecaprenyl-diphospho-N-acetylmuramoyl-L-alanyl-D-glutamyl-meso-2-6-diaminopimeloyl-D-alanyl-D-alanine in the cytosol. UDP-N-acetylmuramoyl-L-alanyl-gamma-D-glutamyl-meso-2,6-diaminopimeloyl-D-alanyl-D-alanine:undecaprenyl-phosphate phospho-N-acetylmuramoyl-pentapeptide-transferase (EC 2.7.8.13), encoded by 1423768_._3_._peg_._878.
- UDP-N-acetylglucosamine + Undecaprenyl-diphospho-N-acetylmuramoyl-L-alanyl-D-glutamyl-meso-2-6-diaminopimeloyl-D-alanyl-D-alanine <=> UDP + Undecaprenyl-diphospho-N-acetylmuramoyl--N-acetylglucosamine-L-ala-D-glu-meso-2-6-diaminopimeloyl-D-ala-D-ala in the cytosol. UDP-N-acetyl-D-glucosamine:undecaprenyl-diphospho-N-acetylmuramoyl-L-alanyl-gamma-D-glutamyl-meso-2,6-diaminopimeloyl-D-alanyl-D-alanine 4-beta-N-acetylglucosaminlytransferase (EC 2.4.1.227), encoded by 1423768_._3_._peg_._876.
- UDP-N-acetylglucosamine + MurAc(oyl-L-Ala-D-gamma-Glu-L-Lys-D-Ala-D-Ala)-diphospho- undecaprenol <=> UDP + Undecaprenyl-diphospho-N-acetylmuramoyl-(N-acetylglucosamine)-L-alanyl-gamma-D-glutamyl-L-lysyl-D-alanyl-D-alanine in the cytosol. UDP-N-acetyl-D-glucosamine:N-acetyl-alpha-D-muramyl(oyl-L-Ala-gamma-D-Glu-L-Lys-D-Ala-D-Ala)-diphosphoundecaprenol 4-beta-N-acetylglucosaminlytransferase (EC 2.4.1.227), encoded by 1423768_._3_._peg_._876.
- ATP + NH3 + Undecaprenyl-diphospho-N-acetylmuramoyl-(N-acetylglucosamine)-L-alanyl-gamma-D-glutamyl-L-lysyl-D-alanyl-D-alanine => ADP + Phosphate + H+ + Undecaprenyl-diphospho-N-acetylmuramoyl-(N-acetylglucosamine)-L-alanyl-D-isoglutaminyl-L-lysyl-D-alanyl-D-alanine in the cytosol. Undecaprenyl-diphospho-N-acetylmuramoyl-(N-acetylglucosamine)-L-alanyl-gamma-D-glutamyl-L-lysyl-D-alanyl-D-alanine:ammonia ligase (ADP-forming) (EC 6.3.5.-), encoded by 1423768_._3_._peg_._701.